Fatty acid oxidation in an organism or community that the file does not name
Subsystem of Leaf129 (apachecolab/GEM-Generation-Pipeline), a genome-scale metabolic model of an organism or community that the file does not name. It holds 26 reactions and 24 genes.

reaction | equation | compartment | EC | gene rule | PMID
3-ketoacyl-CoA thiolase | 3-Oxohexadecanoyl-CoA + Coenzyme A => Acetyl-CoA + Tetradecanoyl-CoA (n-C14:0CoA) | cytosol | - | WP_056842663.1 or WP_056843079.1 | -
Acetyl-CoA carboxylase | Acetyl-CoA + ATP + Bicarbonate => ADP + H+ + Malonyl CoA + Phosphate | cytosol | 6.4.1.2 | WP_056844039.1 or (WP_043185110.1 and WP_049861972.1 and WP_049861973.1 and WP_049862177.1) | -
Malonyl-CoA-ACP transacylase | Acyl carrier protein + Malonyl CoA <=> Coenzyme A + Malonyl-[acyl-carrier protein] | cytosol | 2.3.1.-, 2.3.1.0, 2.3.1.39, 2.3.1.85, 2.3.1.86 | WP_049862239.1 or WP_056844326.1 or (WP_049862239.1 and WP_056843825.1) | -
3-ketoacyl-CoA thiolase | 3-Oxodecanoyl-CoA + Coenzyme A => Acetyl-CoA + Octanoyl-CoA (n-C8:0CoA) | cytosol | - | WP_056842663.1 or WP_056843079.1 | -
3-ketoacyl-CoA thiolase | 3-Oxotetradecanoyl-CoA + Coenzyme A => Acetyl-CoA + Dodecanoyl-CoA (n-C12:0CoA) | cytosol | - | WP_056842663.1 or WP_056843079.1 | -
Decanoate transport via diffusion (extracellular to periplasm) | Decanoate (n-C10:0) [extracellular space] <=> Decanoate (n-C10:0) [periplasm] | several | - | WP_056843121.1 | -
Fatty-acyl-ACP hydrolase | H_2O + Cis-tetradec-7-enoyl-[acyl-carrier protein] (n-C14:1) => Acyl carrier protein + H+ + Tetradecenoate (n-C14:1) | cytosol | 3.1.2.14 | WP_056844326.1 or WP_056845081.1 | -
Fatty acid  CoA ligase  tetradecenoate | ATP + Coenzyme A + Tetradecenoate (n-C14:1) => AMP + Diphosphate + Tetradecenoyl-CoA (n-C14:1CoA) | cytosol | 6.2.1.3 | WP_056843306.1 or WP_056843307.1 | -
3-cis-2-trans-enoyl-CoA isomerase | Tetradecenoyl-CoA (n-C14:1CoA) <=> Trans-Tetradec-2-enoyl-CoA | cytosol | 5.3.3.8 | WP_056842782.1 or WP_056843080.1 | -
Fatty-acyl-ACP hydrolase | H_2O + Cis-hexadec-9-enoyl-[acyl-carrier protein] (n-C16:1) => Acyl carrier protein + H+ + Hexadecenoate (n-C16:1) | cytosol | 3.1.2.14 | WP_056844326.1 or WP_056845081.1 | -
Fatty acid  CoA ligase  hexadecenoate | ATP + Coenzyme A + Hexadecenoate (n-C16:1) => AMP + Hexadecenoyl-CoA (n-C16:1CoA) + Diphosphate | cytosol | - | WP_056842284.1 or WP_056843306.1 or WP_056843307.1 | -
3-cis-2-trans-enoyl-CoA isomerase | Hexadecenoyl-CoA (n-C16:1CoA) <=> Trans-Hexadec-2-enoyl-CoA | cytosol | 5.3.3.8 | WP_056842782.1 or WP_056843080.1 | -
Fatty-acyl-ACP hydrolase | H_2O + Octanoyl-ACP (n-C8:0ACP) => Acyl carrier protein + H+ + Octanoate (n-C8:0) | cytosol | 3.1.2.21 | WP_056845081.1 | -
Fatty-acid--CoA ligase (octanoate) | ATP + Coenzyme A + Octanoate (n-C8:0) => AMP + Octanoyl-CoA (n-C8:0CoA) + Diphosphate | cytosol | 6.2.1.3 | WP_056843306.1 or WP_056843307.1 | -
Fatty acid  CoA ligase  tetradecanoate | ATP + Coenzyme A + Tetradecanoate (n-C14:0) => AMP + Diphosphate + Tetradecanoyl-CoA (n-C14:0CoA) | cytosol | - | WP_056842284.1 or WP_056843306.1 or WP_056843307.1 | -
Linoleic acid:CoA ligase (AMP-forming) | ATP + Coenzyme A + Linoleic acid (all cis C18:2) n-6 => AMP + Linoleic coenzyme A + Diphosphate | cytosol | 6.2.1.3 | WP_056843306.1 or WP_056843307.1 | -
Formate dehydrogenase | Formate + Nicotinamide adenine dinucleotide => CO_2 + Nicotinamide adenine dinucleotide - reduced | cytosol | 1.2.1.2 | WP_056842746.1 or WP_056844694.1 or WP_056844695.1 | -
3-cis-2-trans-enoyl-CoA isomerase | Octadecenoyl-CoA (n-C18:1CoA) <=> Trans-Octadec-2-enoyl-CoA | cytosol | 5.3.3.8 | WP_056842782.1 or WP_056843080.1 | -
Fatty-acid-CoA thioesterase (hexadecanoate) | H_2O + Palmitoyl-CoA (n-C16:0CoA) => Coenzyme A + H+ + Hexadecanoate (n-C16:0) | cytosol | 3.1.2.2, 3.1.2.22 | WP_049860411.1 or WP_049860899.1 or WP_056843619.1 | -
Fatty acid  CoA ligase  hexadecanoate | ATP + Coenzyme A + Hexadecanoate (n-C16:0) => AMP + Palmitoyl-CoA (n-C16:0CoA) + Diphosphate | cytosol | 6.2.1.3 | WP_056842284.1 or WP_056843306.1 or WP_056843307.1 | -
Fatty-acid-CoA thioesterase (octadecanoate) | H_2O + Stearoyl-CoA (n-C18:0CoA) => Coenzyme A + H+ + Octadecanoate (n-C18:0) | cytosol | 3.1.2.2 | WP_049860899.1 or WP_056842286.1 or WP_056843619.1 | -
Fatty acid  CoA ligase  octadecanoate | ATP + Coenzyme A + Octadecanoate (n-C18:0) => AMP + Diphosphate + Stearoyl-CoA (n-C18:0CoA) | cytosol | 6.2.1.3 | WP_056843306.1 or WP_056843307.1 | -
Fatty-acid-CoA thioesterase (octadecenoate) | H_2O + Octadecenoyl-CoA (n-C18:1CoA) => Coenzyme A + H+ + Octadecenoate (n-C18:1) | cytosol | - | WP_049860899.1 or WP_056843619.1 | -
Fatty acid  CoA ligase  octadecenoate | ATP + Coenzyme A + Octadecenoate (n-C18:1) => AMP + Octadecenoyl-CoA (n-C18:1CoA) + Diphosphate | cytosol | - | WP_056842284.1 or WP_056843306.1 or WP_056843307.1 | -
Fatty-acid--CoA ligase | ATP + Coenzyme A + Vaccenic acid => AMP + Diphosphate + Vaccenyl coenzyme A | cytosol | - | WP_056843306.1 or WP_056843307.1 | -
Palmitoyl Coenzyme A Hydrolase | H_2O + Vaccenyl coenzyme A => Coenzyme A + H+ + Vaccenic acid | cytosol | - | WP_049860899.1 | -